Cardiolipin Biosynthesis CL(18:1(9Z)/18:1(9Z)/20:4(5Z,8Z,11Z,14Z)/18:2(9Z,12Z)) (SMP0070958, PW071974)

Organism: Mus musculus
Category: Metabolic

Reactions and transport
1. NADH + Dihydroxyacetone phosphate + Hydrogen Ion => NAD + Glycerol 3-phosphate; enzyme: Glycerol-3-phosphate dehydrogenase [NAD(+)], cytoplasmic (Gpd1)
2. Oleoyl-CoA + Glycerol 3-phosphate => Coenzyme A + LPA(18:1(9Z)/0:0); enzyme: Glycerol-3-phosphate acyltransferase 1, mitochondrial (Gpam)
3. LPA(18:1(9Z)/0:0) + Oleoyl-CoA => Coenzyme A + PA(18:1(9Z)/18:1(9Z)); enzyme: 1-acyl-sn-glycerol-3-phosphate acyltransferase epsilon (Agpat5)
4. Transport: PA(18:1(9Z)/18:1(9Z)) [Mitochondrial Outer Membrane] => PA(18:1(9Z)/18:1(9Z)) [Mitochondrial Inner Membrane]
5. Cytidine triphosphate + PA(18:1(9Z)/18:1(9Z)) => CDP-DG(18:1(9Z)/18:1(9Z)) + Pyrophosphate; enzyme: Phosphatidate cytidylyltransferase 2 (Cds2); EC 2.7.7.41
6. CDP-DG(18:1(9Z)/18:1(9Z)) + Glycerol 3-phosphate => Cytidine monophosphate + PGP(18:1(9Z)/18:1(9Z)); enzyme: CDP-diacylglycerol--glycerol-3-phosphate 3-phosphatidyltransferase, mitochondrial (Pgs1); EC 2.7.8.5
7. Water + PGP(18:1(9Z)/18:1(9Z)) => PG(18:1(9Z)/18:1(9Z)) + Phosphate; enzyme: Phosphatidylglycerophosphatase and protein-tyrosine phosphatase 1 (Ptpmt1)
8. CDP-DG(20:4(5Z,8Z,11Z,14Z)/18:2(9Z,12Z)) + PG(18:1(9Z)/18:1(9Z)) => Cytidine monophosphate + CL(18:1(9Z)/18:1(9Z)/20:4(5Z,8Z,11Z,14Z)/18:2(9Z,12Z)); enzyme: Cardiolipin synthase (CMP-forming) (Crls1)

Linked pathways
Glycolysis via Dihydroxyacetone phosphate

Proteins
Glycerol-3-phosphate acyltransferase 1, mitochondrial (Gpam, Q61586); Phosphatidylglycerophosphatase and protein-tyrosine phosphatase 1 (Ptpmt1, Q66GT5); CDP-diacylglycerol--glycerol-3-phosphate 3-phosphatidyltransferase, mitochondrial (Pgs1, Q8BHF7); Phosphatidate cytidylyltransferase 2 (Cds2, Q99L43); 1-acyl-sn-glycerol-3-phosphate acyltransferase epsilon (Agpat5, Q9D1E8); Cardiolipin synthase (CMP-forming) (Crls1, Q80ZM8); Glycerol-3-phosphate dehydrogenase [NAD(+)], cytoplasmic (Gpd1, P13707)

Metabolites
CDP-DG(18:1(9Z)/18:1(9Z)); CDP-DG(20:4(5Z,8Z,11Z,14Z)/18:2(9Z,12Z)); CL(18:1(9Z)/18:1(9Z)/20:4(5Z,8Z,11Z,14Z)/18:2(9Z,12Z)); Coenzyme A; Cytidine monophosphate; Cytidine triphosphate; Dihydroxyacetone phosphate; Glycerol 3-phosphate; Hydrogen Ion; LPA(18:1(9Z)/0:0); NAD; NADH; Oleoyl-CoA; PA(18:1(9Z)/18:1(9Z)); PG(18:1(9Z)/18:1(9Z)); PGP(18:1(9Z)/18:1(9Z)); Phosphate; Pyrophosphate; Water

Description
Cardiolipin (CL) is an important component of the inner mitochondrial membrane where it constitutes about 20% of the total lipid composition. It is essential for the optimal function of numerous enzymes that are involved in mitochondrial energy metabolism (Wikipedia). Cardiolipin biosynthesis occurs mainly in the mitochondria, but there also exists an alternative synthesis route for CDP-diacylglycerol that takes place in the endoplasmic reticulum. This second route may supplement this pathway. All membrane-localized enzymes are coloured dark green in the image. First, dihydroxyacetone phosphate (or glycerone phosphate) from glycolysis is used by the cytosolic enzyme glycerol-3-phosphate dehydrogenase [NAD(+)] to synthesize sn-glycerol 3-phosphate. Second, the mitochondrial outer membrane enzyme glycerol-3-phosphate acyltransferase esterifies an acyl-group to the sn-1 position of sn-glycerol 3-phosphate to form 1-acyl-sn-glycerol 3-phosphate (lysophosphatidic acid or LPA). Third, the enzyme 1-acyl-sn-glycerol-3-phosphate acyltransferase converts LPA into phosphatidic acid (PA or 1,2-diacyl-sn-glycerol 3-phosphate) by esterifying an acyl-group to the sn-2 position of the glycerol backbone. PA is then transferred to the inner mitochondrial membrane to continue cardiolipin synthesis. Fourth, magnesium-dependent phosphatidate cytidylyltransferase catalyzes the conversion of PA into CDP-diacylglycerol. Fifth, CDP-diacylglycerol--glycerol-3-phosphate 3-phosphatidyltransferase synthesizes phosphatidylglycerophosphate (PGP). Sixth, phosphatidylglycerophosphatase and protein-tyrosine phosphatase dephosphorylates PGP to form phosphatidylglycerol (PG). Last, cardiolipin synthase catalyzes the synthesis of cardiolipin by transferring a phosphatidyl group from a second CDP-diacylglycerol to PG. It requires a divalent metal cation cofactor.